Pathway: Biosynthesis of secondary metabolites - Streptococcus gwangjuensis (part 1 of 2)
KEGG pathway sgw01110
Organism: Streptococcus gwangjuensis (Prokaryotes > Bacteria > Bacilli > Streptococcus)
Projected from a reference pathway through KEGG orthologs, so not all of it need apply to this organism.
Class: Pathway map

Valine/isoleucine biosynthesis, pyruvate => valine / 2-oxobutanoate => isoleucine (module M00019, complete in this genome):
1) Pyruvate <=> (S)-2-Acetolactate. (S)-2-Acetolactate + CO2 <=> 2 Pyruvate (R00226, EC 2.2.1.6). Catalysed by acetolactate synthase I/II/III large subunit: D7D53_00470; acetolactate synthase I/III small subunit: ilvN (D7D53_00475).
2) (S)-2-Acetolactate <=> 3-Hydroxy-3-methyl-2-oxobutanoic acid (R05071, EC 1.1.1.86). Catalysed by ketol-acid reductoisomerase: ilvC (D7D53_00480).
3) 3-Hydroxy-3-methyl-2-oxobutanoic acid <=> (R)-2,3-Dihydroxy-3-methylbutanoate. (R)-2,3-Dihydroxy-3-methylbutanoate + NADP+ <=> 3-Hydroxy-3-methyl-2-oxobutanoic acid + NADPH + H+ (R04440, EC 1.1.1.86). Catalysed by ketol-acid reductoisomerase: ilvC.
* Alternative to steps 2-3: (S)-2-Acetolactate => (R)-2,3-Dihydroxy-3-methylbutanoate. (R)-2,3-Dihydroxy-3-methylbutanoate + NADP+ <=> (S)-2-Acetolactate + NADPH + H+ (R04439, EC 1.1.1.86). Catalysed by ketol-acid reductoisomerase: ilvC.
4) (R)-2,3-Dihydroxy-3-methylbutanoate <=> 3-Methyl-2-oxobutanoic acid. (R)-2,3-Dihydroxy-3-methylbutanoate <=> 3-Methyl-2-oxobutanoic acid + H2O (R04441, EC 4.2.1.9). Catalysed by dihydroxy-acid dehydratase: ilvD (D7D53_08475).
5) 3-Methyl-2-oxobutanoic acid <=> L-Valine. L-Valine + 2-Oxoglutarate <=> 3-Methyl-2-oxobutanoic acid + L-Glutamate (R01214, EC 2.6.1.42). Catalysed by branched-chain amino acid aminotransferase: D7D53_02865.
6) New starting compound: 2-Oxobutanoate <=> (S)-2-Aceto-2-hydroxybutanoate. Pyruvate + 2-Oxobutanoate <=> (S)-2-Aceto-2-hydroxybutanoate + CO2 (R08648, EC 2.2.1.6). Catalysed by acetolactate synthase I/II/III large subunit: D7D53_00470; acetolactate synthase I/III small subunit: ilvN.
7) (S)-2-Aceto-2-hydroxybutanoate <=> (R)-3-Hydroxy-3-methyl-2-oxopentanoate (R05069, EC 1.1.1.86). Catalysed by ketol-acid reductoisomerase: ilvC.
8) (R)-3-Hydroxy-3-methyl-2-oxopentanoate <=> (R)-2,3-Dihydroxy-3-methylpentanoate. (R)-2,3-Dihydroxy-3-methylpentanoate + NADP+ <=> (R)-3-Hydroxy-3-methyl-2-oxopentanoate + NADPH + H+ (R05068, EC 1.1.1.86). Catalysed by ketol-acid reductoisomerase: ilvC.
9) (R)-2,3-Dihydroxy-3-methylpentanoate <=> (S)-3-Methyl-2-oxopentanoic acid. (R)-2,3-Dihydroxy-3-methylpentanoate <=> (S)-3-Methyl-2-oxopentanoic acid + H2O (R05070, EC 4.2.1.9). Catalysed by dihydroxy-acid dehydratase: ilvD.
10) (S)-3-Methyl-2-oxopentanoic acid <=> L-Isoleucine. L-Isoleucine + 2-Oxoglutarate <=> (S)-3-Methyl-2-oxopentanoic acid + L-Glutamate (R02199, EC 2.6.1.42). Catalysed by branched-chain amino acid aminotransferase: D7D53_02865.

Tryptophan biosynthesis, chorismate => tryptophan (module M00023, complete in this genome):
1) Chorismate <=> Anthranilate. Chorismate + Ammonia <=> Anthranilate + Pyruvate + H2O (R00985, EC 4.1.3.27). Catalysed by anthranilate synthase component I: trpE (D7D53_06525); anthranilate synthase component II: D7D53_06520. Alternatively: Chorismate + L-Glutamine <=> Anthranilate + Pyruvate + L-Glutamate (R00986, EC 4.1.3.27). Catalysed by anthranilate synthase component I: trpE; anthranilate synthase component II: D7D53_06520.
2) Anthranilate <=> N-(5-Phospho-D-ribosyl)anthranilate. N-(5-Phospho-D-ribosyl)anthranilate + Diphosphate <=> Anthranilate + 5-Phospho-alpha-D-ribose 1-diphosphate (R01073, EC 2.4.2.18). Catalysed by anthranilate phosphoribosyltransferase: trpD (D7D53_06515).
3) N-(5-Phospho-D-ribosyl)anthranilate <=> 1-(2-Carboxyphenylamino)-1-deoxy-D-ribulose 5-phosphate (R03509, EC 5.3.1.24). Catalysed by phosphoribosylanthranilate isomerase: D7D53_06505.
4) 1-(2-Carboxyphenylamino)-1-deoxy-D-ribulose 5-phosphate <=> Indoleglycerol phosphate. 1-(2-Carboxyphenylamino)-1-deoxy-D-ribulose 5-phosphate <=> Indoleglycerol phosphate + CO2 + H2O (R03508, EC 4.1.1.48). Catalysed by indole-3-glycerol phosphate synthase: trpC (D7D53_06510).
5) Indoleglycerol phosphate <=> L-Tryptophan. L-Serine + Indoleglycerol phosphate <=> L-Tryptophan + D-Glyceraldehyde 3-phosphate + H2O (R02722, EC 4.2.1.20). Catalysed by tryptophan synthase alpha chain: D7D53_06495; tryptophan synthase beta chain: trpB (D7D53_06500), trpB (D7D53_06530).

Threonine biosynthesis, aspartate => homoserine => threonine (module M00018, complete in this genome):
1) L-Aspartate <=> 4-Phospho-L-aspartate. ATP + L-Aspartate <=> ADP + 4-Phospho-L-aspartate (R00480, EC 2.7.2.4). Catalysed by aspartate kinase: D7D53_00840.
2) 4-Phospho-L-aspartate <=> L-Aspartate 4-semialdehyde. L-Aspartate 4-semialdehyde + Orthophosphate + NADP+ <=> 4-Phospho-L-aspartate + NADPH + H+ (R02291, EC 1.2.1.11). Catalysed by aspartate-semialdehyde dehydrogenase: D7D53_04590.
3) L-Aspartate 4-semialdehyde <=> L-Homoserine. L-Homoserine + NAD+ <=> L-Aspartate 4-semialdehyde + NADH + H+ (R01773, EC 1.1.1.3). Catalysed by homoserine dehydrogenase: D7D53_05175. Alternatively: L-Homoserine + NADP+ <=> L-Aspartate 4-semialdehyde + NADPH + H+ (R01775, EC 1.1.1.3). Catalysed by homoserine dehydrogenase: D7D53_05175.
4) L-Homoserine <=> O-Phospho-L-homoserine. ATP + L-Homoserine <=> ADP + O-Phospho-L-homoserine (R01771, EC 2.7.1.39). Catalysed by homoserine kinase: D7D53_05170.
5) O-Phospho-L-homoserine <=> L-Threonine. O-Phospho-L-homoserine + H2O <=> L-Threonine + Orthophosphate (R01466, EC 4.2.3.1). Catalysed by threonine synthase: D7D53_07940.

Leucine biosynthesis, 2-oxoisovalerate => 2-oxoisocaproate (module M00432, complete in this genome):
1) 3-Methyl-2-oxobutanoic acid + Acetyl-CoA <=> alpha-Isopropylmalate. alpha-Isopropylmalate + CoA <=> Acetyl-CoA + 3-Methyl-2-oxobutanoic acid + H2O (R01213, EC 2.3.3.13). Catalysed by 2-isopropylmalate synthase: D7D53_03610.
2) alpha-Isopropylmalate <=> (2R,3S)-3-Isopropylmalate. alpha-Isopropylmalate <=> 2-Isopropylmaleate + H2O (R03968, EC 4.2.1.33). Catalysed by 3-isopropylmalate/(R)-2-methylmalate dehydratase large subunit: leuC (D7D53_03625); 3-isopropylmalate/(R)-2-methylmalate dehydratase small subunit: leuD (D7D53_03630). Then: (2R,3S)-3-Isopropylmalate <=> 2-Isopropylmaleate + H2O (R04001, EC 4.2.1.33). Catalysed by 3-isopropylmalate/(R)-2-methylmalate dehydratase large subunit: leuC; 3-isopropylmalate/(R)-2-methylmalate dehydratase small subunit: leuD.
3) (2R,3S)-3-Isopropylmalate => 4-Methyl-2-oxopentanoate. (2R,3S)-3-Isopropylmalate + NAD+ <=> (2S)-2-Isopropyl-3-oxosuccinate + NADH + H+ (R04426, EC 1.1.1.85). Catalysed by 3-isopropylmalate dehydrogenase: leuB (D7D53_03615). Then: 4-Methyl-2-oxopentanoate + CO2 <=> (2S)-2-Isopropyl-3-oxosuccinate (R01652). Non-enzymatic.

C10-C20 isoprenoid biosynthesis, bacteria (module M00364, complete in this genome):
1) Dimethylallyl diphosphate + Isopentenyl diphosphate <=> Geranyl diphosphate. Dimethylallyl diphosphate + Isopentenyl diphosphate <=> Diphosphate + Geranyl diphosphate (R01658, EC 2.5.1.1). Catalysed by geranylgeranyl diphosphate synthase, type II: D7D53_04750.
2) Geranyl diphosphate + Isopentenyl diphosphate <=> trans,trans-Farnesyl diphosphate. Geranyl diphosphate + Isopentenyl diphosphate <=> Diphosphate + trans,trans-Farnesyl diphosphate (R02003, EC 2.5.1.10). Catalysed by geranylgeranyl diphosphate synthase, type II: D7D53_04750.
3) trans,trans-Farnesyl diphosphate + Isopentenyl diphosphate <=> Geranylgeranyl diphosphate. trans,trans-Farnesyl diphosphate + Isopentenyl diphosphate <=> Diphosphate + Geranylgeranyl diphosphate (R02061, EC 2.5.1.29). Catalysed by geranylgeranyl diphosphate synthase, type II: D7D53_04750.

Cysteine biosynthesis, serine => cysteine (module M00021, complete in this genome):
1) L-Serine <=> O-Acetyl-L-serine. L-Serine + Acetyl-CoA <=> O-Acetyl-L-serine + CoA (R00586, EC 2.3.1.30). Catalysed by serine O-acetyltransferase: cysE (D7D53_01175).
2) O-Acetyl-L-serine + Hydrogen sulfide <=> L-Cysteine. O-Acetyl-L-serine + Hydrogen sulfide <=> L-Cysteine + Acetate (R00897, EC 2.5.1.47). Catalysed by cysteine synthase: cysK (D7D53_09230).

Lysine biosynthesis, DAP aminotransferase pathway, aspartate => lysine (module M00527, partly present):
1) L-Aspartate <=> 4-Phospho-L-aspartate. Reaction R00480 (D7D53_00840), as in step 1 of module M00018.
2) 4-Phospho-L-aspartate <=> L-Aspartate 4-semialdehyde. Reaction R02291 (D7D53_04590), as in step 2 of module M00018.
3) L-Aspartate 4-semialdehyde <=> (2S,4S)-4-Hydroxy-2,3,4,5-tetrahydrodipicolinate. L-Aspartate 4-semialdehyde + Pyruvate <=> (2S,4S)-4-Hydroxy-2,3,4,5-tetrahydrodipicolinate + H2O (R10147, EC 4.3.3.7). Catalysed by 4-hydroxy-tetrahydrodipicolinate synthase: dapA (D7D53_04585).
4) (2S,4S)-4-Hydroxy-2,3,4,5-tetrahydrodipicolinate <=> 2,3,4,5-Tetrahydrodipicolinate. 2,3,4,5-Tetrahydrodipicolinate + NAD+ + H2O <=> (2S,4S)-4-Hydroxy-2,3,4,5-tetrahydrodipicolinate + NADH + H+ (R04198, EC 1.17.1.8). Catalysed by 4-hydroxy-tetrahydrodipicolinate reductase: D7D53_05905. Alternatively: 2,3,4,5-Tetrahydrodipicolinate + NADP+ + H2O <=> (2S,4S)-4-Hydroxy-2,3,4,5-tetrahydrodipicolinate + NADPH + H+ (R04199, EC 1.17.1.8). Catalysed by 4-hydroxy-tetrahydrodipicolinate reductase: D7D53_05905.
5) 2,3,4,5-Tetrahydrodipicolinate <=> LL-2,6-Diaminoheptanedioate. Reaction R07613. No gene is listed for this step.
6) LL-2,6-Diaminoheptanedioate <=> meso-2,6-Diaminoheptanedioate. Reaction R02735. No gene is listed for this step.
7) meso-2,6-Diaminoheptanedioate <=> L-Lysine. meso-2,6-Diaminoheptanedioate <=> L-Lysine + CO2 (R00451, EC 4.1.1.20). Catalysed by diaminopimelate decarboxylase: D7D53_07625.

Shikimate pathway, phosphoenolpyruvate + erythrose-4P => chorismate (module M00022, partly present):
1) Phosphoenolpyruvate + D-Erythrose 4-phosphate <=> 2-Dehydro-3-deoxy-D-arabino-heptonate 7-phosphate. Phosphoenolpyruvate + D-Erythrose 4-phosphate + H2O <=> 2-Dehydro-3-deoxy-D-arabino-heptonate 7-phosphate + Orthophosphate (R01826, EC 2.5.1.54). Catalysed by 3-deoxy-7-phosphoheptulonate synthase: D7D53_06250, D7D53_06255.
2) 2-Dehydro-3-deoxy-D-arabino-heptonate 7-phosphate <=> 3-Dehydroquinate. 2-Dehydro-3-deoxy-D-arabino-heptonate 7-phosphate <=> 3-Dehydroquinate + Orthophosphate (R03083, EC 4.2.3.4). Catalysed by 3-dehydroquinate synthase: D7D53_05280.
3) 3-Dehydroquinate <=> 3-Dehydroshikimate. 3-Dehydroquinate <=> 3-Dehydroshikimate + H2O (R03084, EC 4.2.1.10). Catalysed by 3-dehydroquinate dehydratase I: D7D53_05290.
4) 3-Dehydroshikimate <=> Shikimate. Reaction R02413. No gene is listed for this step.
5) Shikimate <=> Shikimate 3-phosphate. ATP + Shikimate <=> ADP + Shikimate 3-phosphate (R02412, EC 2.7.1.71). Catalysed by shikimate kinase: D7D53_05250.
6) Shikimate 3-phosphate <=> 5-O-(1-Carboxyvinyl)-3-phosphoshikimate. Phosphoenolpyruvate + Shikimate 3-phosphate <=> Orthophosphate + 5-O-(1-Carboxyvinyl)-3-phosphoshikimate (R03460, EC 2.5.1.19). Catalysed by 3-phosphoshikimate 1-carboxyvinyltransferase: aroA (D7D53_05255).
7) 5-O-(1-Carboxyvinyl)-3-phosphoshikimate <=> Chorismate. 5-O-(1-Carboxyvinyl)-3-phosphoshikimate <=> Chorismate + Orthophosphate (R01714, EC 4.2.3.5). Catalysed by chorismate synthase: aroC (D7D53_05275).

C5 isoprenoid biosynthesis, mevalonate pathway (module M00095, partly present):
1) Acetyl-CoA <=> Acetoacetyl-CoA. Reaction R00238. No gene is listed for this step.
2) Acetoacetyl-CoA + Acetyl-CoA <=> (S)-3-Hydroxy-3-methylglutaryl-CoA. (S)-3-Hydroxy-3-methylglutaryl-CoA + CoA <=> Acetyl-CoA + H2O + Acetoacetyl-CoA (R01978, EC 2.3.3.10). Catalysed by hydroxymethylglutaryl-CoA synthase: D7D53_01065.
3) (S)-3-Hydroxy-3-methylglutaryl-CoA <=> (R)-Mevalonate. Reaction R02082. No gene is listed for this step.
4) (R)-Mevalonate <=> (R)-5-Phosphomevalonate. ATP + (R)-Mevalonate <=> ADP + (R)-5-Phosphomevalonate (R02245, EC 2.7.1.36). Catalysed by mevalonate kinase: mvk (D7D53_00730).
5) (R)-5-Phosphomevalonate <=> (R)-5-Diphosphomevalonate. ATP + (R)-5-Phosphomevalonate <=> ADP + (R)-5-Diphosphomevalonate (R03245, EC 2.7.4.2). Catalysed by phosphomevalonate kinase: D7D53_00740.
6) (R)-5-Diphosphomevalonate <=> Isopentenyl diphosphate. ATP + (R)-5-Diphosphomevalonate <=> ADP + Orthophosphate + Isopentenyl diphosphate + CO2 (R01121, EC 4.1.1.33). Catalysed by diphosphomevalonate decarboxylase: mvaD (D7D53_00735).
7) Isopentenyl diphosphate <=> Dimethylallyl diphosphate (R01123, EC 5.3.3.2). Catalysed by isopentenyl-diphosphate Delta-isomerase: D7D53_00745.

Trehalose biosynthesis, D-glucose-1P => trehalose (module M00565, partly present):
1) D-Glucose 1-phosphate <=> ADP-glucose. ATP + D-Glucose 1-phosphate <=> Diphosphate + ADP-glucose (R00948, EC 2.7.7.27). Catalysed by glucose-1-phosphate adenylyltransferase: D7D53_03950, glgD (D7D53_03955).
2) ADP-glucose <=> Amylose. ADP-glucose + Amylose <=> ADP + Amylose (R02421, EC 2.4.1.21). Catalysed by starch synthase: glgA (D7D53_03960).
3) Amylose <=> Starch (R02110, EC 2.4.1.18). Catalysed by 1,4-alpha-glucan branching enzyme: glgB (D7D53_03945).
4) Starch <=> Maltodextrin. Reaction R11261. No gene is listed for this step.
5) Maltodextrin <=> 1-alpha-D-[(1->4)-alpha-D-Glucosyl](n-1)-alpha-D-glucopyranoside. Reaction R01824. No gene is listed for this step.
6) 1-alpha-D-[(1->4)-alpha-D-Glucosyl](n-1)-alpha-D-glucopyranoside <=> alpha,alpha-Trehalose. Reaction R11256. No gene is listed for this step.

Phenylalanine biosynthesis, chorismate => phenylpyruvate => phenylalanine (module M00024, partly present):
1) Chorismate <=> Prephenate (R01715, EC 5.4.99.5). Catalysed by chorismate mutase: D7D53_02700.
2) Prephenate <=> Phenylpyruvate. Prephenate <=> Phenylpyruvate + H2O + CO2 (R01373, EC 4.2.1.51). Catalysed by prephenate dehydratase: pheA (D7D53_05245).
3) Phenylpyruvate <=> L-Phenylalanine. Reaction R00694. No gene is listed for this step.

Further reactions:
* (S)-3-Hydroxy-3-methylglutaryl-CoA <=> (R)-Mevalonate. (R)-Mevalonate + CoA + 2 NAD+ <=> (S)-3-Hydroxy-3-methylglutaryl-CoA + 2 NADH + 2 H+ (R02081, EC 1.1.1.88). Catalysed by hydroxymethylglutaryl-CoA reductase: D7D53_01070.
* Protoporphyrin <=> Heme. Protoporphyrin + Fe2+ <=> Heme + 2 H+ (R00310, EC 4.98.1.1). Catalysed by protoporphyrin/coproporphyrin ferrochelatase: hemH (D7D53_04615).
* 2-Phosphoglycolate <=> Glycolate. 2-Phosphoglycolate + H2O <=> Glycolate + Orthophosphate (R01334, EC 3.1.3.18). Catalysed by phosphoglycolate phosphatase: D7D53_09540.
* Glycine <=> L-Serine. 5,10-Methylenetetrahydrofolate + Glycine + H2O <=> Tetrahydrofolate + L-Serine (R00945, EC 2.1.2.1). Catalysed by glycine hydroxymethyltransferase: D7D53_04500, D7D53_04545.
* Glycine <=> Ammonia. Glycine + Tetrahydrofolate + NAD+ <=> 5,10-Methylenetetrahydrofolate + Ammonia + CO2 + NADH + H+ (R01221, EC 1.4.1.27). Catalysed by dihydrolipoyl dehydrogenase: lpdA (D7D53_04180).
* 5-Amino-6-(5'-phospho-D-ribitylamino)uracil <=> 5-Amino-6-(1-D-ribitylamino)uracil. 5-Amino-6-(5'-phospho-D-ribitylamino)uracil + H2O <=> 5-Amino-6-(1-D-ribitylamino)uracil + Orthophosphate (R07280, EC 3.1.3.104). Catalysed by 5-amino-6-(5-phospho-D-ribitylamino)uracil phosphatase: D7D53_07825.
* Riboflavin <=> FMN. ATP + Riboflavin <=> ADP + FMN (R00549, EC 2.7.1.26). Catalysed by riboflavin kinase / FMN adenylyltransferase: D7D53_03670.
* FMN <=> FAD. ATP + FMN <=> Diphosphate + FAD (R00161, EC 2.7.7.2). Catalysed by riboflavin kinase / FMN adenylyltransferase: D7D53_03670.
* D-Fructose 6-phosphate <=> D-Mannose 6-phosphate. D-Mannose 6-phosphate <=> D-Fructose 6-phosphate (R00772, EC 5.3.1.8). Catalysed by mannose-6-phosphate isomerase: manA (D7D53_01935).
* Anthraniloyl-CoA <=> 2-Methylquinolin-4-ol. Anthraniloyl-CoA + 2 Malonyl-CoA <=> 2-Methylquinolin-4-ol + 3 CO2 + 3 CoA (R12049, EC 2.3.1.-). Catalysed by acyl carrier protein: D7D53_00865, D7D53_08890.
* Indoleglycerol phosphate <=> Indole. Indoleglycerol phosphate <=> Indole + D-Glyceraldehyde 3-phosphate (R02340, EC 4.2.1.20). Catalysed by tryptophan synthase alpha chain: D7D53_06495; tryptophan synthase beta chain: trpB.
* L-Methionine <=> S-Adenosyl-L-methionine. Orthophosphate + Diphosphate + S-Adenosyl-L-methionine <=> ATP + L-Methionine + H2O (R00177, EC 2.5.1.6). Catalysed by S-adenosylmethionine synthetase: D7D53_02335.
* Ammonia <=> L-Glutamine. ATP + L-Glutamate + Ammonia <=> ADP + Orthophosphate + L-Glutamine (R00253, EC 6.3.1.2). Catalysed by glutamine synthetase: glnA (D7D53_07160).
* L-Glutamine <=> Carbamoyl phosphate. 2 ATP + L-Glutamine + HCO3- + H2O <=> 2 ADP + Orthophosphate + L-Glutamate + Carbamoyl phosphate (R00575, EC 6.3.5.5). Catalysed by carbamoyl-phosphate synthase large subunit: D7D53_02675; carbamoyl-phosphate synthase small subunit: D7D53_02670.
* L-Arogenate <=> L-Phenylalanine. L-Arogenate <=> L-Phenylalanine + H2O + CO2 (R00691, EC 4.2.1.51). Catalysed by prephenate dehydratase: pheA.
* trans,trans-Farnesyl diphosphate <=> di-trans,poly-cis-Undecaprenyl diphosphate. trans,trans-Farnesyl diphosphate + 8 Isopentenyl diphosphate <=> di-trans,poly-cis-Undecaprenyl diphosphate + 8 Diphosphate (R06447, EC 2.5.1.31). Catalysed by undecaprenyl diphosphate synthase: D7D53_00130.
* Acyl-carrier protein + Malonyl-CoA <=> Malonyl-[acyl-carrier protein]. Malonyl-CoA + Acyl-carrier protein <=> CoA + Malonyl-[acyl-carrier protein] (R01626, EC 2.3.1.39). Catalysed by [acyl-carrier-protein] S-malonyltransferase: fabD (D7D53_00875).
* Acetyl-CoA <=> Malonyl-CoA. ATP + Acetyl-CoA + HCO3- <=> ADP + Orthophosphate + Malonyl-CoA (R00742, EC 6.4.1.2). Catalysed by acetyl-CoA carboxylase, biotin carboxylase subunit: accC (D7D53_00900); acetyl-CoA carboxylase carboxyl transferase subunit alpha: D7D53_00910; acetyl-CoA carboxylase carboxyl transferase subunit beta: D7D53_00905; acetyl-CoA carboxylase biotin carboxyl carrier protein: D7D53_00890.
* Malonyl-CoA <=> Dodecanoyl-[acyl-carrier protein]. Malonyl-CoA + Acetyl-CoA <=> Dodecanoyl-[acyl-carrier protein] (R11671). Catalysed by 3-oxoacyl-[acyl-carrier protein] reductase: fabG (D7D53_00880), D7D53_03235; [acyl-carrier-protein] S-malonyltransferase: fabD.
* Pyruvate <=> Phosphoenolpyruvate. ATP + Pyruvate <=> ADP + Phosphoenolpyruvate (R00200, EC 2.7.1.40). Catalysed by pyruvate kinase: pyk (D7D53_03505).
* Pyruvate <=> Acetyl-CoA. Pyruvate + CoA + NAD+ <=> Acetyl-CoA + CO2 + NADH + H+ (R00209, EC 1.2.1.104). Catalysed by pyruvate dehydrogenase E1 component subunit alpha: D7D53_04165; pyruvate dehydrogenase E1 component subunit beta: D7D53_04170; dihydrolipoyl dehydrogenase: lpdA; pyruvate dehydrogenase E2 component (dihydrolipoyllysine-residue acetyltransferase): D7D53_04175.
* Dimethylallyl diphosphate <=> tRNA containing 6-isopentenyladenosine. Dimethylallyl diphosphate + tRNA adenine <=> Diphosphate + tRNA containing 6-isopentenyladenosine (R01122, EC 2.5.1.75). Catalysed by tRNA dimethylallyltransferase: miaA (D7D53_05545).
* (S)-2-Acetolactate <=> (R)-Acetoin. (S)-2-Acetolactate <=> (R)-Acetoin + CO2 (R02948, EC 4.1.1.5). Catalysed by acetolactate decarboxylase: budA (D7D53_05365).
* L-Valine <=> 3-Methyl-2-oxobutanoic acid. L-Valine + Pyruvate <=> 3-Methyl-2-oxobutanoic acid + L-Alanine (R01215, EC 2.6.1.66). Catalysed by alanine-synthesizing transaminase: D7D53_07760.
* 2-Oxoglutarate <=> Succinyl-CoA. 2-Oxoglutarate + CoA + NAD+ <=> Succinyl-CoA + CO2 + NADH + H+ (R08549, EC 1.2.1.105). Catalysed by dihydrolipoyl dehydrogenase: lpdA.
* L-Glutamate <=> L-Glutamyl 5-phosphate. ATP + L-Glutamate <=> ADP + L-Glutamyl 5-phosphate (R00239, EC 2.7.2.11). Catalysed by glutamate 5-kinase: D7D53_03090.
* 3-Phospho-D-glycerate <=> 3-Phospho-D-glyceroyl phosphate. ATP + 3-Phospho-D-glycerate <=> ADP + 3-Phospho-D-glyceroyl phosphate (R01512, EC 2.7.2.3). Catalysed by phosphoglycerate kinase: D7D53_07175.
* L-Serine <=> Pyruvate. L-Serine <=> Pyruvate + Ammonia (R00220, EC 4.3.1.17, 4.3.1.19). Catalysed by L-serine dehydratase: sdaAA (D7D53_09545), sdaAB (D7D53_09550); threonine dehydratase: ilvA (D7D53_00485).
* L-Serine <=> O-Phospho-L-serine. O-Phospho-L-serine + H2O <=> L-Serine + Orthophosphate (R00582, EC 3.1.3.3). Catalysed by phosphoserine phosphatase: serB (D7D53_03965).
